One subsystem of KBase model GCF_000012905.2, a genome-scale metabolic model of Cereibacter sphaeroides 2.4.1: 10 reactions and 7 genes.
The model file names no subsystems; reactions are grouped by the subsystem or pathway that their identifiers have in BiGG, VMH, KEGG or MetaCyc, so a group may be only a fragment of its pathway.

1. rxn03012, EC 3.5.99.-
   L-2-Amino-6-oxopimelate → H2O + H+ + tetrahydrodipicolinate  (cytosol)

2. N6-(L-1,3-Dicarboxypropyl)-L-lysine:NAD+ oxidoreductase (L-lysine-forming), EC 1.5.1.7
   H2O + NAD + Saccharopine ⇌ NADH + 2-Oxoglutarate + L-Lysine + H+  (cytosol)
   Genes: RSP_1086

3. acetyl-CoA:2-oxoglutarate C-acetyltransferase (thioester-hydrolysing, carboxymethyl forming), EC 2.3.3.14, 4.1.3.21
   H2O + Acetyl-CoA + 2-Oxoglutarate → CoA + H+ + Homocitrate  (cytosol)
   Genes: RSP_0529

4. Succinyl-CoA:2,3,4,5-tetrahydropyridine-2,6-dicarboxylate N-succinyltransferase, EC 2.3.1.117
   CoA + N-Succinyl-L-2-amino-6-oxopimelate → H2O + Succinyl-CoA + tetrahydrodipicolinate  (cytosol)
   Genes: RSP_1131

5. N-Succinyl-LL-2,6-diaminoheptanedioate amidohydrolase, EC 3.5.1.18
   H2O + N-Succinyl-L-2,6-diaminopimelate ⇌ Succinate + LL-2,6-Diaminopimelate  (cytosol)
   Genes: RSP_1128

6. LL-2,6-Diaminoheptanedioate 2-epimerase, EC 5.1.1.7
   LL-2,6-Diaminopimelate ⇌ meso-2,6-Diaminopimelate  (cytosol)
   Genes: RSP_0936

7. UDP-N-acetylmuramoyl-L-alanyl-D-glutamate:(L)-meso-2,6-diaminoheptanedioate gamma-ligase (ADP-forming), EC 6.3.2.13
   ATP + meso-2,6-Diaminopimelate + UDP-N-acetylmuramoyl-L-alanyl-D-glutamate → ADP + Phosphate + H+ + UDP-N-acetylmuramoyl-L-alanyl-D-gamma-glutamyl-meso-2-6-diaminopimelate  (cytosol)
   Genes: RSP_2099

8. UDP-N-acetylmuramoyl-L-alanyl-D-glutamyl-meso-2,6-diaminoheptanedioate:D-alanyl-D-alanine ligase(ADP-forming), EC 6.3.2.10, 6.3.2.15
   ATP + Ala-Ala + UDP-N-acetylmuramoyl-L-alanyl-D-gamma-glutamyl-meso-2-6-diaminopimelate → ADP + Phosphate + H+ + UDP-N-acetylmuramoyl-L-alanyl-D-glutamyl-6-carboxy-L-lysyl-D-alanyl- D-alanine  (cytosol)

9. meso-2,6-diaminoheptanedioate carboxy-lyase (L-lysine-forming), EC 4.1.1.20
   H+ + meso-2,6-Diaminopimelate → CO2 + L-Lysine  (cytosol)
   Genes: RSP_0729

10. 2,3,4,5-Tetrahydrodipicolinate:NADP+ oxidoreductase, EC 1.3.1.26
   NADPH + H+ + Dihydrodipicolinate → NADP + tetrahydrodipicolinate  (cytosol)

Subsystem: Lysine biosynthesis